KBase model GCF_000007485.1: Tryptophan metabolism
Organism: Tropheryma whipplei str. Twist
3 reactions.
The model file names no subsystems; reactions are grouped by the subsystem or pathway that their identifiers have in BiGG, VMH, KEGG or MetaCyc, so a group may be only a fragment of its pathway.

1. L-Kynurenine hydrolase (rxn00728_c0), EC 3.7.1.3
   L-Alanine + H+ + Anthranilate => H2O + L-Kynurenine  (cytosol)
   KEGG R00987

2. N-Formyl-L-kynurenine amidohydrolase (rxn01437_c0), EC 3.5.1.9
   Formate + H+ + L-Kynurenine => H2O + N-Formylkynurenine  (cytosol)
   KEGG R01959

3. L-tryptophan:oxygen 2,3-oxidoreductase (decyclizing) (rxn00478_c0), EC 1.13.11.11, 1.13.11.52
   N-Formylkynurenine => O2 + L-Tryptophan  (cytosol)
   KEGG R00678